AGORA2 Escherichia coli KTE7: CoA synthesis
Organism: Escherichia coli KTE7
13 reactions and 11 genes.

reaction | equation | compartment | EC | gene rule | PMID
ATP:Pantothenate 4-Phosphotransferase | ATP + pantetheine <-> ADP + proton + Pantetheine 4-phosphate | cytosol | 2.7.1.33 | 1169317.3.5246_7.peg | -
Phosphopantetheine Adenylyltransferase (Ec 2.7.7.3) | ATP + proton + Pantetheine 4-phosphate -> Dephospho-CoA + Diphosphate | cytosol | - | 1169317.3.4886_15.peg | -
Dephospho Coenzyme A Kinase | ATP + Dephospho-CoA -> ADP + Coenzyme A + proton | cytosol | 2.7.1.24 | 1169317.3.723_12.peg | -
2 dehydropantoate formaldehyde lyase 3 methyl 2 oxobutanoate forming | 2-Dehydropantoate <-> 3-methyl-2-oxobutanoate + formaldehyde | cytosol | - | WAW_RS00090 | -
3-methyl-2-oxobutanoate hydroxymethyltransferase | 3-methyl-2-oxobutanoate + Water + 5,10-Methylenetetrahydrofolate -> 2-Dehydropantoate + 5,6,7,8-Tetrahydrofolate | cytosol | 2.1.2.11 | 1169317.3.759.peg | -
2-dehydropantoate 2-reductase | 2-Dehydropantoate + proton + Nicotinamide adenine dinucleotide phosphate - reduced -> Nicotinamide adenine dinucleotide phosphate + (R)-Pantoate | cytosol | 1.1.1.169 | 1169317.3.1029.peg | -
pantothenate synthase | beta-alanine + ATP + (R)-Pantoate -> AMP + proton + (R)-Pantothenate + Diphosphate | cytosol | 6.3.2.1 | 1169317.3.758.peg | -
Pantothenate Kinase | ATP + (R)-Pantothenate -> D-4-Phosphopantothenate + ADP + proton | cytosol | 2.7.1.33 | 1169317.3.5246_7.peg | -
Phosphopantothenate-Cysteine Ligase | D-4-Phosphopantothenate + ATP + L-cysteine -> N-((R)-4-Phosphopantothenoyl)-L-cysteine + AMP + proton + Diphosphate | cytosol | 6.3.2.-, 6.3.2.5 | WAW_RS01975 | -
Phosphopantothenoylcysteine Decarboxylase | N-((R)-4-Phosphopantothenoyl)-L-cysteine + proton -> Carbon dioxide + Pantetheine 4-phosphate | cytosol | 4.1.1.36 | 1169317.3.4891.peg | -
(R)-4-Phosphopantothenate:L-Cysteine Ligase Ec:6.3.2.5 | D-4-Phosphopantothenate + CTP + L-cysteine -> N-((R)-4-Phosphopantothenoyl)-L-cysteine + CMP + proton + Diphosphate | cytosol | 6.3.2.5 | 1169317.3.4891.peg | -
acyl-carrier protein synthase | apoprotein + Coenzyme A -> acyl carrier protein + proton + adenosine 3,5-bismonophosphate(4-) | cytosol | 2.7.8.7 | WAW_RS08090 | -
[acyl-carrier-protein] phosphodiesterase | acyl carrier protein + Water -> apoprotein + proton + Pantetheine 4-phosphate | cytosol | 3.1.4.14 | WAW_RS20235 | -

Genes: WAW_RS00090, WAW_RS08090, WAW_RS20235, 1169317.3.723_12.peg, 1169317.3.1029.peg, 1169317.3.759.peg, 1169317.3.758.peg, 1169317.3.5246_7.peg, 1169317.3.4891.peg, WAW_RS01975, 1169317.3.4886_15.peg